One subsystem of universe_archaea (cdanielmachado/carveme), a genome-scale metabolic model of an organism or community that the file does not name: 32 reactions.
The model file names no subsystems; reactions are grouped by the subsystem or pathway that their identifiers have in BiGG, VMH, KEGG or MetaCyc, so a group may be only a fragment of its pathway.

1. MNXR6103
   Chsterol c + O2 => Cholest-4-en-3-one + Hydrogen peroxide  (cytosol)

2. MNXR19061
   Cholest-4-en-3-one + NADH + O2 => H+ + H2O + 26-Hydroxycholest-4-en-3-one + NAD+  (cytosol)

3. CYP2
   26-Hydroxycholest-4-en-3-one + NAD+ => H+ + NADH + 26-Oxocholest-4-en-3-one  (cytosol)

4. CYP3
   H+ + NADH + O2 + 26-Oxocholest-4-en-3-one => 26-Carboxycholest-4-en-3-one + H2O + NAD+  (cytosol)

5. MNXR86378
   ATP + 26-Carboxycholest-4-en-3-one + CoA + 3 H+ => ADP + CoA-cholest-4-en-3-one C8 side chain + Phosphate  (cytosol)

6. MNXR87732
   CoA-cholest-4-en-3-one C8 side chain + FAD => CoA-24-ene-cholest-4-en-3-one C8 side chain + FADH2  (cytosol)

7. ECHA191
   CoA-24-ene-cholest-4-en-3-one C8 side chain + H2O <=> CoA-24-hydroxy-cholest-4-en-3-one C8 side chain  (cytosol)

8. FADB2
   CoA-24-hydroxy-cholest-4-en-3-one C8 side chain + NAD+ => H+ + NADH + CoA-24-one-cholest-4-en-3-one C8 side chain  (cytosol)

9. MNXR76950
   CoA + CoA-24-one-cholest-4-en-3-one C8 side chain => CoA-cholest-4-en-3-one C5 side chain + Propanoyl-CoA  (cytosol)

10. MNXR87732
   CoA-cholest-4-en-3-one C5 side chain + FAD => CoA-22-ene-cholest-4-en-3-one C5 side chain + FADH2  (cytosol)

11. ECHA192
   CoA-22-ene-cholest-4-en-3-one C5 side chain + H2O <=> CoA-22-hydroxy-cholest-4-en-3-one C5 side chain  (cytosol)

12. FADB3
   CoA-22-hydroxy-cholest-4-en-3-one C5 side chain + NAD+ => H+ + NADH + CoA-22-one-cholest-4-en-3-one C5 side chain  (cytosol)

13. MNXR22325
   CoA + CoA-22-one-cholest-4-en-3-one C5 side chain => Acetyl-CoA + CoA-cholest-4-en-3-one C3 side chain  (cytosol)

14. MNXR87738
   CoA-cholest-4-en-3-one C3 side chain + FAD => CoA-20-ene-cholest-4-en-3-one C5 side chain + FADH2  (cytosol)

15. ECHA193
   CoA-20-ene-cholest-4-en-3-one C5 side chain + H2O <=> CoA-20-hydroxy-cholest-4-en-3-one C5 side chain  (cytosol)

16. MNXR76960
   CoA-20-hydroxy-cholest-4-en-3-one C5 side chain => Androst-4-ene-3,17-dione + 4 H+ + Propanoyl-CoA  (cytosol)

17. MNXR85993
   Androst-4-ene-3,17-dione + NAD+ => Androsta-1,4-diene-3,17-dione + H+ + NADH  (cytosol)

18. R09860
   Androsta-1,4-diene-3,17-dione + H+ + NADH + O2 => 9alpha-Hydroxyandrosta-1,4-diene-3,17-dione + H2O + NAD+  (cytosol)

19. MNXR19078
   9alpha-Hydroxyandrosta-1,4-diene-3,17-dione => Secophenol  (cytosol)

20. MNXR75761
   Secophenol + Reduced FMN + O2 => 3,4-Dihydroxy-9,10-secoandrosta-1,3,5(10)-triene-9,17-dione + FMN C17H19N4O9P + H2O  (cytosol)

21. R04597
   3,4-Dihydroxy-9,10-secoandrosta-1,3,5(10)-triene-9,17-dione + O2 => 9,10-disecoandrosta-1(10),2-dien-4-oate  (cytosol)

22. MNXR76953
   9,10-disecoandrosta-1(10),2-dien-4-oate + H2O => (2Z,4Z)-2-Hydroxyhexa-2,4-dienoic acid + 3-[(3aS,4S,7aS)-7a-Methyl-1,5-dioxo-octahydro-1H-inden-4-yl]propanoic acid  (cytosol)

23. R09960
   H2O + (2Z,4Z)-2-Hydroxyhexa-2,4-dienoic acid => 4-Hydroxy-2-oxohexanoic acid + H+  (cytosol)

24. MNXR22341
   ATP + CoA + 3 H+ + 3-[(3aS,4S,7aS)-7a-Methyl-1,5-dioxo-octahydro-1H-inden-4-yl]propanoic acid => AMP + 3-[(3aS,4S,7aS)-7a-Methyl-1,5-dioxo-octahydro-1H-inden-4-yl]propanoyl-CoA; + Diphosphate  (cytosol)

25. HIPB
   H+ + 3-[(3aS,4S,7aS)-7a-Methyl-1,5-dioxo-octahydro-1H-inden-4-yl]propanoyl-CoA; + NADH => 5-hydroxy-3-[(3aS,4S,5R,7aS)-7a-methyl-1,5-dioxo-octahydro-1H-inden-4-yl]propanoyl-CoA + NAD+  (cytosol)

26. MNXR87739
   5-hydroxy-3-[(3aS,4S,5R,7aS)-7a-methyl-1,5-dioxo-octahydro-1H-inden-4-yl]propanoyl-CoA + FAD + H+ => FADH2 + (2E)-3-[(3aS,4S,5R,7aS)-5-hydroxy-7a-methyl-1-oxo-octahydro-1H-inden-4-yl]prop-2-enoyl-CoA  (cytosol)

27. MNXR84970
   H2O + (2E)-3-[(3aS,4S,5R,7aS)-5-hydroxy-7a-methyl-1-oxo-octahydro-1H-inden-4-yl]prop-2-enoyl-CoA => 3-[(3aS,4S,5R,7aS)-5-hydroxy-7a-methyl-1-oxo-octahydro-1H-inden-4-yl]-3-hydroxypropanoyl-CoA  (cytosol)

28. MNXR22345
   3-[(3aS,4S,5R,7aS)-5-hydroxy-7a-methyl-1-oxo-octahydro-1H-inden-4-yl]-3-hydroxypropanoyl-CoA + NAD+ => H+ + 3-[(3aS,4S,5R,7aS)-5-hydroxy-7a-methyl-1-oxo-octahydro-1H-inden-4-yl]-3-oxopropanoyl-CoA + NADH  (cytosol)

29. HIAA
   H2O + 3-[(3aS,4S,5R,7aS)-5-hydroxy-7a-methyl-1-oxo-octahydro-1H-inden-4-yl]-3-oxopropanoyl-CoA => Acetyl-CoA + 3-[(3aS,4S,5R,7aS)-5-hydroxy-7a-methyl-1-oxo-octahydro-1H-indene-4-carboxylate  (cytosol)

30. HIPA
   H+ + 3-[(3aS,4S,7aS)-7a-Methyl-1,5-dioxo-octahydro-1H-inden-4-yl]propanoic acid + NADH => 3-[(3aS,4S,7aS)-7a-Methyl-1-hydroxy-5-oxo-octahydro-1H-inden-4-yl]propanoic acid + NAD+  (cytosol)

31. IPDAB
   3-[(3aS,4S,7aS)-7a-Methyl-1-hydroxy-5-oxo-octahydro-1H-inden-4-yl]propanoic acid + ATP + CoA + 3 H+ => 5-hydroxy-3-[(3aS,4S,5R,7aS)-7a-methyl-1,5-dioxo-octahydro-1H-inden-4-yl]propanoyl-CoA + AMP + Diphosphate  (cytosol)

32. MNXR19104
   Chsterol c + NAD+ => Cholest-4-en-3-one + H+ + NADH  (cytosol)

Subsystem: Cholesterol degradation